Fructose and mannose metabolism in Alteromonas macleodii ATCC 27126
Subsystem of KBase model GCF_000172635.2, a genome-scale metabolic model of Alteromonas macleodii ATCC 27126. It holds 5 reactions and 7 genes.
The model file names no subsystems; reactions are grouped by the subsystem or pathway that their identifiers have in BiGG, VMH, KEGG or MetaCyc, so a group may be only a fragment of its pathway.

1. GDP-L-fucose:NADP+ 4-oxidoreductase (3,5-epimerizing) (rxn03962_c0), EC 1.1.1.271
   NADP + GDP-L-fucose <=> NADPH + H+ + GDP-4-dehydro-D-rhamnose  (cytosol)
   Genes: MASE_RS16585

2. D-Mannitol:NAD+ 2-oxidoreductase (rxn00629_c0), EC 1.1.1.11, 1.1.1.124, 1.1.1.138
   NAD + D-Mannitol <=> NADH + H+ + D-Fructose  (cytosol)
   Genes: MASE_RS08045

3. D-Mannose 6-phosphate 1,6-phosphomutase (rxn01329_c0), EC 5.4.2.8
   D-mannose-6-phosphate <=> D-Mannose1-phosphate  (cytosol)
   Genes: MASE_RS09070 and MASE_RS16785

4. GDP:D-mannose-1-phosphate guanylyltransferase (rxn00640_c0), EC 2.7.7.22
   GDP + D-Mannose1-phosphate <=> Phosphate + GDP-mannose  (cytosol)
   Genes: MASE_RS16780 and MASE_RS07310

5. GDP-mannose 4,6-hydro-lyase (GDP-4-dehydro-6-deoxy-D-mannose-forming) (rxn00642_c0), EC 4.2.1.47
   GDP-mannose => H2O + GDP-4-dehydro-D-rhamnose  (cytosol)
   Genes: MASE_RS16655